Cardiolipin Biosynthesis CL(i-14:0/i-15:0/i-22:0/a-25:0)[rac] (PW599441)

Organism: Bos taurus
Category: Metabolic
Propagated by homology from PW450610

Description
Cardiolipin (CL) is an important component of the inner mitochondrial membrane where it constitutes about 20% of the total lipid composition. It is essential for the optimal function of numerous enzymes that are involved in mitochondrial energy metabolism (Wikipedia). Cardiolipin biosynthesis occurs mainly in the mitochondria, but there also exists an alternative synthesis route for CDP-diacylglycerol that takes place in the endoplasmic reticulum. This second route may supplement this pathway. All membrane-localized enzymes are coloured dark green in the image. First, dihydroxyacetone phosphate (or glycerone phosphate) from glycolysis is used by the cytosolic enzyme glycerol-3-phosphate dehydrogenase [NAD(+)] to synthesize sn-glycerol 3-phosphate. Second, the mitochondrial outer membrane enzyme glycerol-3-phosphate acyltransferase esterifies an acyl-group to the sn-1 position of sn-glycerol 3-phosphate to form 1-acyl-sn-glycerol 3-phosphate (lysophosphatidic acid or LPA). Third, the enzyme 1-acyl-sn-glycerol-3-phosphate acyltransferase converts LPA into phosphatidic acid (PA or 1,2-diacyl-sn-glycerol 3-phosphate) by esterifying an acyl-group to the sn-2 position of the glycerol backbone. PA is then transferred to the inner mitochondrial membrane to continue cardiolipin synthesis. Fourth, magnesium-dependent phosphatidate cytidylyltransferase catalyzes the conversion of PA into CDP-diacylglycerol. Fifth, CDP-diacylglycerol--glycerol-3-phosphate 3-phosphatidyltransferase synthesizes phosphatidylglycerophosphate (PGP). Sixth, phosphatidylglycerophosphatase and protein-tyrosine phosphatase dephosphorylates PGP to form phosphatidylglycerol (PG). Last, cardiolipin synthase catalyzes the synthesis of cardiolipin by transferring a phosphatidyl group from a second CDP-diacylglycerol to PG. It requires a divalent metal cation cofactor.

Proteins
Glycerol-3-phosphate dehydrogenase [NAD(+)], cytoplasmic (GPD1, Q5EA88); Glycerol-3-phosphate dehydrogenase [NAD(+)], cytoplasmic (GPD1, Q2HJE6); Phosphatidate cytidylyltransferase 2 (CDS2, A0JNC1); CDP-diacylglycerol--glycerol-3-phosphate 3-phosphatidyltransferase, mitochondrial (PGS1, Q2KJ28); Glycerol-3-phosphate acyltransferase; 1-Acyl-sn-glycerol-3-phosphate acyltransferase epsilon; Phosphatidylglycerophosphatase and protein-tyrosine phosphatase 1; Cardiolipin synthase

Genes in the diagram
GPAM, AGPAT4, PTPMT1, CRLS1

Metabolites
CDP-DG(i-14:0/i-15:0); CDP-DG(i-22:0/a-25:0); Coenzyme A; Cytidine monophosphate; Cytidine triphosphate; Dihydroxyacetone phosphate; Glycerol 3-phosphate; Hydrogen Ion; Isopentadecanoyl-CoA; Isotetradecanoyl-CoA; LysoPA(i-14:0/0:0); NAD; NADH; PA(i-14:0/i-15:0); PG(16:0/16:0); PGP(i-14:0/i-15:0); Phosphate; Pyrophosphate; Water

Reactions among these elements
1. Dihydroxyacetone phosphate + NADH => Glycerol 3-phosphate + NAD; enzyme: Glycerol-3-phosphate dehydrogenase [NAD(+)], cytoplasmic (GPD1)
2. Isotetradecanoyl-CoA + Glycerol 3-phosphate => Coenzyme A + LysoPA(i-14:0/0:0); enzyme: Glycerol-3-phosphate acyltransferase
3. LysoPA(i-14:0/0:0) + Isopentadecanoyl-CoA => PA(i-14:0/i-15:0) + Coenzyme A; enzyme: 1-Acyl-sn-glycerol-3-phosphate acyltransferase epsilon
4. Cytidine triphosphate + PA(i-14:0/i-15:0) => Pyrophosphate + CDP-DG(i-14:0/i-15:0); enzyme: Phosphatidate cytidylyltransferase 2
5. CDP-DG(i-14:0/i-15:0) + Glycerol 3-phosphate => PGP(i-14:0/i-15:0) + Cytidine monophosphate; enzyme: CDP-diacylglycerol--glycerol-3-phosphate 3-phosphatidyltransferase, mitochondrial